Galactose metabolism in Bacteroides fluxus YIT 12057
Subsystem of AGORA 1.03 Bacteroides fluxus YIT 12057, a genome-scale metabolic model of Bacteroides fluxus YIT 12057. It holds 6 reactions and 21 genes.

- 2-Dehydro-3-deoxy-D-galactonate 6-phosphate <-> Glyceraldehyde 3-phosphate + pyruvate in the cytosol. 2-dehydro-3-deoxy-6-phosphogalactonate aldolase (EC 4.1.2.21, 4.1.2.55), encoded by g.3281.peg.1180.
- H2O + Lactose -> D-Galactose + D-glucose in the cytosol. b-galactosidase (EC 3.2.1.108, 3.2.1.23), encoded by (g.3281.peg.1389 or g.3281.peg.3508 or g.3281.peg.1271 or g.3281.peg.3456 or g.3281.peg.1113 or g.3281.peg.617 or g.3281.peg.1823 or g.3281.peg.1958 or g.3281.peg.755 or g.3281.peg.3496 or g.3281.peg.1350 or g.3281.peg.720 or g.3281.peg.2186 or g.3281.peg.2533) or (g.3281.peg.3456 or g.3281.peg.1271 or g.3281.peg.1389 or g.3281.peg.3508 or g.3281.peg.617 or g.3281.peg.1113 or g.3281.peg.1350 or g.3281.peg.3496 or g.3281.peg.755 or g.3281.peg.1958 or g.3281.peg.1823 or g.3281.peg.2533 or g.3281.peg.2186 or g.3281.peg.720).
- ATP + D-Galactose -> ADP + (2R,3R,4S,5R,6R)-3,4,5-trihydroxy-6-(hydroxymethyl)oxan-2-yl phosphate + H+ in the cytosol. Galactokinase, encoded by g.3281.peg.3276.
- (2R,3R,4S,5R,6R)-3,4,5-trihydroxy-6-(hydroxymethyl)oxan-2-yl phosphate + UDPglucose <-> D-Glucose 1-phosphate + UDP-D-galactose(2-) in the cytosol. UDPglucose-Hexose-1-Phosphate Uridylyltransferase (EC 2.7.7.12), no gene assigned.
- D-Glucose 1-phosphate + H+ + UTP <-> Diphosphate + UDPglucose in the cytosol. UTP-Glucose-1-Phosphate Uridylyltransferase, encoded by unknown gene.
- UDPglucose <-> UDP-D-galactose(2-) in the cytosol. UDPglucose 4-Epimerase (EC 5.1.3.2), encoded by g.3281.peg.836 or g.3281.peg.1934 or g.3281.peg.1722 or g.3281.peg.2910 or g.3281.peg.77.

Genes: g.3281.peg.1180, g.3281.peg.3276, g.3281.peg.1389, g.3281.peg.3508, g.3281.peg.1271, g.3281.peg.3456, g.3281.peg.1113, g.3281.peg.617, g.3281.peg.1823, g.3281.peg.1958, g.3281.peg.755, g.3281.peg.3496, g.3281.peg.1350, g.3281.peg.720, g.3281.peg.2186, g.3281.peg.2533, g.3281.peg.836, g.3281.peg.1934, g.3281.peg.1722, g.3281.peg.2910, g.3281.peg.77